Path2Models BMID000000142667: D-Glutamine and D-glutamate metabolism
Organism: Belliella baltica (strain DSM 15883 / CIP 108006 / LMG 21964 / BA134)
6 reactions and 9 genes.
The model assigns no subsystems; reactions are grouped by the KEGG pathway of their KEGG reaction, so a group may be only a fragment of its pathway. Arrows are two-way because the pipeline did not curate directions.

- H2O + L-glutamine zwitterion <-> NH4(+) + L-glutamate in the intracellular. L-Glutamine amidohydrolase (EC 1.4.1.13, 1.4.7.1, 3.5.1.2, 3.5.1.38, 4.3.3.6, 6.3.5.4, 6.3.5.5), encoded by Belba_0081 or Belba_2256.
- H2O + NAD(+) + L-glutamate <-> H(+) + NADH(2-) + NH4(+) + 2-oxoglutarate in the intracellular. L-glutamate:NAD+ oxidoreductase (deaminating) (EC 1.4.1.2, 1.4.1.3, 1.4.1.4), encoded by Belba_1248 or Belba_2442 or Belba_1111 or Belba_1112 or Belba_3871.
- H2O + NADP(+) + L-glutamate <-> H(+) + NH4(+) + 2-oxoglutarate + NADPH in the intracellular. L-Glutamate:NADP+ oxidoreductase (deaminating) (EC 1.4.1.13, 1.4.1.2, 1.4.1.3, 1.4.1.4), encoded by Belba_1248 or Belba_2442 or Belba_1111 or Belba_1112 or Belba_3871.
- NH4(+) + D-glutamate <-> D-glutamine + H2O in the intracellular. D-Glutamine amidohydrolase (EC 3.5.1.2, 3.5.1.35, 3.5.1.38), encoded by Belba_0081.
- H(+) + ADP + phosphate + UDP-N-acetylmuramoyl-L-alanyl-D-glutamate(4-) <-> UDP-N-acetylmuramoyl-L-alaninate(3-) + ATP + D-glutamate in the intracellular. UDP-N-acetylmuramoyl-L-alanine:D-glutamate ligase(ADP-forming) (EC 6.3.2.9), encoded by Belba_1651.
- H(+) + UDP-N-acetylmuramoyl-L-alaninate(3-) + ADP + phosphate <-> ATP + L-alanine zwitterion + UDP-N-acetyl-alpha-D-muramate in the intracellular. UDP-N-acetylmuramate:L-alanine ligase (ADP-forming) (EC 6.3.2.8), encoded by Belba_1654.

Genes: Belba_1248, Belba_2442, Belba_1111, Belba_1112, Belba_3871, Belba_0081, Belba_2256, Belba_1654, Belba_1651